Vitamin B6 metabolism in butyrate-producing bacterium SSC/2
Subsystem of Path2Models BMID000000142178, a genome-scale metabolic model of butyrate-producing bacterium SSC/2. It holds 9 reactions and 5 genes.
The model assigns no subsystems; reactions are grouped by the KEGG pathway of their KEGG reaction, so a group may be only a fragment of its pathway. Arrows are two-way because the pipeline did not curate directions.

1. ATP:pyridoxal 5'-phosphotransferase (MNXR4534_i), EC 2.7.1.35
   H(+) + pyridoxamine 5'-phosphate(1-) + ADP ⇌ ATP + pyridoxaminium(1+)  (intracellular)
   Genes: CL2_06560

2. pyridoxamine-5'-phosphate phosphohydrolase (MNXR3064_i), EC 3.1.3.74
   H2O + pyridoxamine 5'-phosphate(1-) ⇌ pyridoxaminium(1+) + phosphate  (intracellular)
   Genes: CL2_06560

3. ATP:pyridoxine 5'-phosphotransferase (MNXR4539_i), EC 2.7.1.-, 2.7.1.35
   H(+) + pyridoxine 5'-phosphate(2-) + ADP ⇌ ATP + pyridoxine  (intracellular)
   Genes: CL2_06560

4. pyridoxine-5'-phosphate phosphohydrolase (MNXR4141_i), EC 3.1.3.74
   H2O + pyridoxine 5'-phosphate(2-) ⇌ pyridoxine + phosphate  (intracellular)
   Genes: CL2_06560

5. O-Phospho-4-hydroxy-L-threonine phospho-lyase (adding water) (MNXR239_i), EC 4.2.3.1
   H2O + 4-(phosphonooxy)-L-threonine ⇌ 4-hydroxy-L-threonine + phosphate  (intracellular)
   Genes: CL2_26710

6. O-Phospho-4-hydroxy-L-threonine:2-oxoglutarate aminotransferase (MNXR32039_i), EC 2.6.1.52
   2-oxoglutarate + 4-(phosphonooxy)-L-threonine ⇌ (R)-3-hydroxy-2-oxo-4-(phosphonatoooxy)butanoate + L-glutamate  (intracellular)
   Genes: CL2_11040

7. Pyridoxal 5-phosphate synthase (MNXR60414_i), EC 4.3.3.6
   H(+) + pyridoxal 5'-phosphate + 3 H2O + L-glutamate + phosphate ⇌ D-ribulose 5-phosphate(2-) + L-glutamine zwitterion + D-glyceraldehyde 3-phosphate  (intracellular)
   Genes: CL2_04060 or CL2_04070

8. ATP:pyridoxal 5'-phosphotransferase (MNXR4538_i), EC 2.7.1.35
   H(+) + pyridoxal 5'-phosphate + ADP ⇌ ATP + pyridoxal  (intracellular)
   Genes: CL2_06560

9. pyridoxal-5'-phosphate phosphohydrolase (MNXR4543_i), EC 3.1.3.74
   pyridoxal + phosphate ⇌ pyridoxal 5'-phosphate + H2O  (intracellular)
   Genes: CL2_06560

Genes: CL2_04060, CL2_04070, CL2_06560, CL2_26710, CL2_11040